KBase model GCF_000242255.2: Galactose metabolism
Organism: Frateuria aurantia DSM 6220
5 reactions and 6 genes.
The model file names no subsystems; reactions are grouped by the subsystem or pathway that their identifiers have in BiGG, VMH, KEGG or MetaCyc, so a group may be only a fragment of its pathway.

1. ATP:D-tagatose-6-phosphate 1-phosphotransferase (rxn02314_c0), EC 2.7.1.11, 2.7.1.144, 2.7.1.56
   ATP + D-Tagatose 6-phosphate <-> ADP + H+ + D-Tagatose 1,6-biphosphate  (cytosol)
   Genes: FRAAU_RS14675

2. UDPglucose 4-epimerase (rxn00214_c0), EC 5.1.3.2
   UDP-glucose <-> UDP-galactose  (cytosol)
   Genes: FRAAU_RS12770

3. ATP:2-dehydro-3-deoxy-galactonokinase (rxn02429_c0), EC 2.7.1.178, 2.7.1.58
   ATP + 2-Dehydro-3-deoxy-D-galactonate <-> ADP + H+ + 2-Dehydro-3-deoxy-D-galactonate 6-phosphate  (cytosol)
   Genes: FRAAU_RS16605

4. 2-dehydro-3-deoxy-D-galactonate-6-phosphate D-glyceraldehyde-3-phosphate-lyase (pyruvate-forming) (rxn00783_c0), EC 4.1.2.21, 4.1.2.55
   2-Dehydro-3-deoxy-D-galactonate 6-phosphate <-> Pyruvate + Glyceraldehyde3-phosphate  (cytosol)
   Genes: FRAAU_RS12150

5. Raffinose fructohydrolase (rxn01737_c0), EC 3.2.1.26
   H2O + Melitose -> D-Fructose + Melibiose  (cytosol)
   Genes: FRAAU_RS06175 and FRAAU_RS01715

Genes: FRAAU_RS14675, FRAAU_RS12770, FRAAU_RS16605, FRAAU_RS06175, FRAAU_RS01715, FRAAU_RS12150